One subsystem of ZS_bin_12_pep (JianfengLiu1/Biohydrogen_GEMs_iMeta), a genome-scale metabolic model of an organism or community that the file does not name: 11 reactions and 11 genes.
The model file names no subsystems; reactions are grouped by the subsystem or pathway that their identifiers have in BiGG, VMH, KEGG or MetaCyc, so a group may be only a fragment of its pathway.

- N-Formyl-L-glutamate + H2O → Formate + L-Glutamate + H+ in the cytosol. N-Formyl-L-glutamate amidohydrolase (EC 3.5.1.68), no gene assigned. Rhea 12476, 12477; KEGG R00525; MetaNetX MNXR101945.
- L-Glutamate + 3-(Imidazol-4-yl)-2-oxopropyl phosphate → 2-Oxoglutarate + L-Histidinol phosphate in the cytosol. Histidinol-phosphate transaminase (EC 2.6.1.9), encoded by ZS_bin_12_GM000961. Rhea 23744, 23745; KEGG R03243; MetaNetX MNXR95852.
- H2O + L-Histidinol phosphate → L-Histidinol + Phosphate in the cytosol. Histidinol-phosphatase (EC 3.1.3.15), encoded by ZS_bin_12_GM000472 or ZS_bin_12_GM000697. Rhea 14465, 14466; KEGG R03013; MetaNetX MNXR100642.
- H2O + L-Histidinol + 2 Nicotinamide adenine dinucleotide → 3 H+ + L-Histidine + 2 Nicotinamide adenine dinucleotide - reduced in the cytosol. Histidinol dehydrogenase (EC 1.1.1.23), encoded by ZS_bin_12_GM000975. Rhea 20641, 20642; KEGG R01158; MetaNetX MNXR100587.
- ATP + Alpha-D-Ribose 5-phosphate ⇌ AMP + H+ + 5-Phospho-alpha-D-ribose 1-diphosphate in the cytosol. Phosphoribosylpyrophosphate synthetase (EC 2.7.6.1), encoded by ZS_bin_12_GM000127. MetaNetX MNXR103215.
- ATP + 5-Phospho-alpha-D-ribose 1-diphosphate → Diphosphate + 1-(5-Phosphoribosyl)-ATP in the cytosol. ATP phosphoribosyltransferase (EC 2.4.2.17), encoded by ZS_bin_12_GM000056. Rhea 18473, 18474; KEGG R01071; MetaNetX MNXR96132.
- H2O + 1-(5-Phosphoribosyl)-ATP → H+ + Diphosphate + 1-(5-Phosphoribosyl)-AMP in the cytosol. Phosphoribosyl-ATP pyrophosphatase (EC 3.6.1.31), encoded by ZS_bin_12_GM001602. Rhea 22828, 22829; KEGG R04035; MetaNetX MNXR103155.
- H2O + 1-(5-Phosphoribosyl)-AMP → 1-(5-Phosphoribosyl)-5-[(5-phosphoribosylamino)methylideneamino]imidazole-4-carboxamide in the cytosol. Phosphoribosyl-AMP cyclohydrolase (EC 3.5.4.19), encoded by ZS_bin_12_GM001602. Rhea 20049, 20050; KEGG R04037; MetaNetX MNXR103154.
- 1-(5-Phosphoribosyl)-5-[(5-phosphoribosylamino)methylideneamino]imidazole-4-carboxamide ⇌ 5-[(5-phospho-1-deoxyribulos-1-ylamino)methylideneamino]-1-(5-phosphoribosyl)imidazole-4-carboxamide in the cytosol. 1-(5-phosphoribosyl)-5-[(5-phosphoribosylamino)methylideneamino)imidazole-4-carboxamide isomerase (EC 5.3.1.16), encoded by ZS_bin_12_GM000973. Rhea 15469, 15470; KEGG R04640; MetaNetX MNXR103169.
- L-Glutamine + 5-[(5-phospho-1-deoxyribulos-1-ylamino)methylideneamino]-1-(5-phosphoribosyl)imidazole-4-carboxamide → 5-Amino-1-(5-Phospho-D-ribosyl)imidazole-4-carboxamide + D-erythro-1-(Imidazol-4-yl)glycerol 3-phosphate + L-Glutamate + H+ in the cytosol. Imidazole-glycerol-3-phosphate synthase (EC 2.4.2.-, 4.1.3.-), encoded by ZS_bin_12_GM000492 or ZS_bin_12_GM000493 or (ZS_bin_12_GM000492 and ZS_bin_12_GM000493). Rhea 24793, 24794; KEGG R04558; MetaNetX MNXR100811.
- D-erythro-1-(Imidazol-4-yl)glycerol 3-phosphate → H2O + 3-(Imidazol-4-yl)-2-oxopropyl phosphate in the cytosol. Imidazoleglycerol-phosphate dehydratase (EC 4.2.1.19), encoded by ZS_bin_12_GM000974. Rhea 11040, 11041; KEGG R03457; MetaNetX MNXR100813.

Genes: ZS_bin_12_GM000056, ZS_bin_12_GM000975, ZS_bin_12_GM000472, ZS_bin_12_GM000697, ZS_bin_12_GM000961, ZS_bin_12_GM000492, ZS_bin_12_GM000493, ZS_bin_12_GM000974, ZS_bin_12_GM001602, ZS_bin_12_GM000973, ZS_bin_12_GM000127

Subsystem: Histidine metabolism